One subsystem of AGORA2 Escherichia coli KTE193, a genome-scale metabolic model of Escherichia coli KTE193, version 2.01: 1149 reactions (part 5 of 6).

- ATP [cytosol] + H2O [cytosol] + 3-(n-Morpholino)Propanesulfonic Acid [periplasm] => ADP [cytosol] + H+ [cytosol] + 3-(n-Morpholino)Propanesulfonic Acid [cytosol] + phosphate [cytosol]. MOPS transport via ABC system, periplasmatic, no gene assigned.
- Menaquinone 7 [cytosol] => Menaquinone 7 [periplasm]. Menaquinone 7 secretion, periplasmatic, no gene assigned.
- Menaquinone 7 [extracellular space] <=> Menaquinone 7 [periplasm]. Menaquinone 7 diffusion extracellular to periplasm, no gene assigned.
- Morphine 3-Glucuronide [extracellular space] <=> Morphine 3-Glucuronide [periplasm]. Morphine 3-Glucuronide diffusion extracellular to periplasm, no gene assigned.
- H+ [periplasm] + Morphine 3-Glucuronide [periplasm] => H+ [cytosol] + Morphine 3-Glucuronide [cytosol]. Glucuronate transport in via proton symport Morphine 3-Glucuronide, periplasmatic, no gene assigned.
- Morphine 6-Glucuronide [extracellular space] <=> Morphine 6-Glucuronide [periplasm]. Morphine 6-Glucuronide diffusion extracellular to periplasm, no gene assigned.
- H+ [periplasm] + Morphine 6-Glucuronide [periplasm] => H+ [cytosol] + Morphine 6-Glucuronide [cytosol]. Glucuronate transport in via proton symport Morphine 6-Glucuronide, periplasmatic, no gene assigned.
- Morphine [cytosol] => Morphine [periplasm]. beta-glucuronidase reaction product export Morphine, periplasmatic, no gene assigned.
- Morphine [extracellular space] <=> Morphine [periplasm]. Morphine diffusion extracellular to periplasm, no gene assigned.
- methanesulfonate [extracellular space] <=> methanesulfonate [periplasm]. methanesulfonate diffusion extracellular to periplasm, no gene assigned.
- ATP [cytosol] + H2O [cytosol] + methanesulfonate [periplasm] => ADP [cytosol] + H+ [cytosol] + methanesulfonate [cytosol] + phosphate [cytosol]. methanesulfonate transport via ABC system (periplasm), periplasmatic, no gene assigned.
- 5-Methyltetrahydrofolate [cytosol] => 5-Methyltetrahydrofolate [periplasm]. Transport of Thf, Extracellular , periplasmatic, no gene assigned.
- Metronidazole Beta-D-Glucuronide [extracellular space] <=> Metronidazole Beta-D-Glucuronide [periplasm]. Metronidazole Beta-D-Glucuronide diffusion extracellular to periplasm, no gene assigned.
- H+ [periplasm] + Metronidazole Beta-D-Glucuronide [periplasm] => H+ [cytosol] + Metronidazole Beta-D-Glucuronide [cytosol]. Glucuronate transport in via proton symport Metronidazole Beta-D-Glucuronide, periplasmatic, no gene assigned.
- Metronidazole [cytosol] => Metronidazole [periplasm]. beta-glucuronidase reaction product export Metronidazole, periplasmatic, no gene assigned.
- Metronidazole [extracellular space] <=> Metronidazole [periplasm]. Metronidazole diffusion extracellular to periplasm, no gene assigned.
- Sodium [extracellular space] <=> Sodium [periplasm]. Sodium diffusion extracellular to periplasm, no gene assigned.
- H+ [cytosol] + Nicotinate [cytosol] <=> H+ [periplasm] + Nicotinate [periplasm]. Nicotinic acid transport by proton symport reversible, periplasmatic, no gene assigned.
- Nicotinate [extracellular space] <=> Nicotinate [periplasm]. Nicotinate diffusion extracellular to periplasm, no gene assigned.
- H+ [periplasm] + Sodium [cytosol] => H+ [cytosol] + Sodium [periplasm]. sodium transport out via proton antiport, periplasmatic, no gene assigned.
- H+ [cytosol] + Nicotinamide [cytosol] <=> H+ [periplasm] + Nicotinamide [periplasm]. Nicotinamide transport by proton symport reversible, periplasmatic, no gene assigned.
- Nicotinamide [extracellular space] <=> Nicotinamide [periplasm]. Nicotinamide diffusion extracellular to periplasm, no gene assigned.
- Nitrosochloramphenicol [extracellular space] <=> Nitrosochloramphenicol [periplasm]. Nitrosochloramphenicol diffusion extracellular to periplasm, no gene assigned.
- Ammonium [periplasm] <=> Ammonium [cytosol]. Transport of Ammonium ion, periplasmatic, no gene assigned.
- Ammonium [extracellular space] <=> Ammonium [periplasm]. Ammonium diffusion extracellular to periplasm, no gene assigned.
- NMN [extracellular space] <=> NMN [periplasm]. NMN diffusion extracellular to periplasm, no gene assigned.
- NMN [periplasm] => NMN [cytosol]. NMN permease, periplasmatic, no gene assigned.
- Nitrite [extracellular space] <=> Nitrite [periplasm]. Nitrite diffusion extracellular to periplasm, no gene assigned.
- H+ [periplasm] + Nitrite [periplasm] => H+ [cytosol] + Nitrite [cytosol]. nitrite transport in via proton symport, irreversible, periplasmatic, no gene assigned.
- Nitrite [cytosol] + Nitrate [periplasm] => Nitrite [periplasm] + Nitrate [cytosol]. nitrate transport in via nitrite antiport, periplasmatic, no gene assigned.
- Nitrate [extracellular space] <=> Nitrate [periplasm]. Nitrate diffusion extracellular to periplasm, no gene assigned.
- ATP [cytosol] + H2O [cytosol] + Nitrate [periplasm] => ADP [cytosol] + H+ [cytosol] + Nitrate [cytosol] + phosphate [cytosol]. nitrate transport via ABC system, periplasmatic (EC 3.6.3.26), no gene assigned.
- H+ [periplasm] + Nitrate [periplasm] => H+ [cytosol] + Nitrate [cytosol]. nitrate transport in via proton symport, periplasmatic, no gene assigned.
- Nisoldipine (M5) Glucuronide [extracellular space] <=> Nisoldipine (M5) Glucuronide [periplasm]. Nisoldipine (M5) Glucuronide diffusion extracellular to periplasm, no gene assigned.
- H+ [periplasm] + Nisoldipine (M5) Glucuronide [periplasm] => H+ [cytosol] + Nisoldipine (M5) Glucuronide [cytosol]. Glucuronate transport in via proton symport Nisoldipine (M5) Glucuronide, periplasmatic, no gene assigned.
- Nisoldipine (M5) [cytosol] => Nisoldipine (M5) [periplasm]. beta-glucuronidase reaction product export Nisoldipine (M5), periplasmatic, no gene assigned.
- Nisoldipine (M5) [extracellular space] <=> Nisoldipine (M5) [periplasm]. Nisoldipine (M5) diffusion extracellular to periplasm, no gene assigned.
- Norverapamil Glucuronide [extracellular space] <=> Norverapamil Glucuronide [periplasm]. Norverapamil Glucuronide diffusion extracellular to periplasm, no gene assigned.
- H+ [periplasm] + Norverapamil Glucuronide [periplasm] => H+ [cytosol] + Norverapamil Glucuronide [cytosol]. Glucuronate transport in via proton symport Norverapamil Glucuronide, periplasmatic, no gene assigned.
- Norverapamil [extracellular space] <=> Norverapamil [periplasm]. Norverapamil diffusion extracellular to periplasm, no gene assigned.
- Nitrazepam, Benzalin, Neozepam [extracellular space] <=> Nitrazepam, Benzalin, Neozepam [periplasm]. Nitrazepam, Benzalin, Neozepam diffusion extracellular to periplasm, no gene assigned.
- N-Hydroxylated Phenacetin Glucuronide [extracellular space] <=> N-Hydroxylated Phenacetin Glucuronide [periplasm]. N-Hydroxylated Phenacetin Glucuronide diffusion extracellular to periplasm, no gene assigned.
- N-Hydroxylated Phenacetin Glucuronide [periplasm] + H+ [periplasm] => N-Hydroxylated Phenacetin Glucuronide [cytosol] + H+ [cytosol]. Glucuronate transport in via proton symport N-Hydroxylated Phenacetin Glucuronide, periplasmatic, no gene assigned.
- N-Hydroxylated Phenacetin [cytosol] => N-Hydroxylated Phenacetin [periplasm]. beta-glucuronidase reaction product export N-Hydroxylated Phenacetin, periplasmatic, no gene assigned.
- N-Hydroxylated Phenacetin [extracellular space] <=> N-Hydroxylated Phenacetin [periplasm]. N-Hydroxylated Phenacetin diffusion extracellular to periplasm, no gene assigned.
- O2 [periplasm] => O2 [cytosol]. O2 transport in via diffusion, periplasmatic, no gene assigned.
- O2 [extracellular space] <=> O2 [periplasm]. O2 diffusion extracellular to periplasm, no gene assigned.
- octadecanoate (n-C18:0) [extracellular space] <=> octadecanoate (n-C18:0) [periplasm]. octadecanoate (n-C18:0) diffusion extracellular to periplasm, no gene assigned.
- H+ [periplasm] + octadecanoate (n-C18:0) [periplasm] => H+ [cytosol] + octadecanoate (n-C18:0) [cytosol]. Octadecanoate transport via proton symport, periplasmatic, no gene assigned.
- O-Desmethylepigalantamine Glucuronide [extracellular space] <=> O-Desmethylepigalantamine Glucuronide [periplasm]. O-Desmethylepigalantamine Glucuronide diffusion extracellular to periplasm, no gene assigned.
- H+ [periplasm] + O-Desmethylepigalantamine Glucuronide [periplasm] => H+ [cytosol] + O-Desmethylepigalantamine Glucuronide [cytosol]. Glucuronate transport in via proton symport O-Desmethylepigalantamine Glucuronide, periplasmatic, no gene assigned.
- O-Desmethylepigalantamine [cytosol] => O-Desmethylepigalantamine [periplasm]. beta-glucuronidase reaction product export O-Desmethylepigalantamine, periplasmatic, no gene assigned.
- O-Desmethylepigalantamine [extracellular space] <=> O-Desmethylepigalantamine [periplasm]. O-Desmethylepigalantamine diffusion extracellular to periplasm, no gene assigned.
- O-Desmethylgalantamine Glucuronide [extracellular space] <=> O-Desmethylgalantamine Glucuronide [periplasm]. O-Desmethylgalantamine Glucuronide diffusion extracellular to periplasm, no gene assigned.
- H+ [periplasm] + O-Desmethylgalantamine Glucuronide [periplasm] => H+ [cytosol] + O-Desmethylgalantamine Glucuronide [cytosol]. Glucuronate transport in via proton symport O-Desmethylgalantamine Glucuronide, periplasmatic, no gene assigned.
- O-Desmethylgalantamine [cytosol] => O-Desmethylgalantamine [periplasm]. beta-glucuronidase reaction product export O-Desmethylgalantamine, periplasmatic, no gene assigned.
- O-Desmethylgalantamine [extracellular space] <=> O-Desmethylgalantamine [periplasm]. O-Desmethylgalantamine diffusion extracellular to periplasm, no gene assigned.
- Etravarine Monohydroxylated Glucuronide (M7) [extracellular space] <=> Etravarine Monohydroxylated Glucuronide (M7) [periplasm]. Etravarine Monohydroxylated Glucuronide (M7) diffusion extracellular to periplasm, no gene assigned.
- H+ [periplasm] + Etravarine Monohydroxylated Glucuronide (M7) [periplasm] => H+ [cytosol] + Etravarine Monohydroxylated Glucuronide (M7) [cytosol]. Glucuronate transport in via proton symport Etravarine Monohydroxylated Glucuronide (M7), periplasmatic, no gene assigned.
- Etravarine Monohydroxylated (M1, M2, M3) [cytosol] => Etravarine Monohydroxylated (M1, M2, M3) [periplasm]. beta-glucuronidase reaction product export Etravarine Monohydroxylated (M1  M2  M3), periplasmatic, no gene assigned.
- Etravarine Monohydroxylated (M1, M2, M3) [extracellular space] <=> Etravarine Monohydroxylated (M1, M2, M3) [periplasm]. Etravarine Monohydroxylated (M1, M2, M3) diffusion extracellular to periplasm, no gene assigned.
- Phenobarbital O-Glucuronide [extracellular space] <=> Phenobarbital O-Glucuronide [periplasm]. Phenobarbital O-Glucuronide diffusion extracellular to periplasm, no gene assigned.
- H+ [periplasm] + Phenobarbital O-Glucuronide [periplasm] => H+ [cytosol] + Phenobarbital O-Glucuronide [cytosol]. Glucuronate transport in via proton symport Phenobarbital O-Glucuronide, periplasmatic, no gene assigned.
- P-Hydroxyphenobarbital [cytosol] => P-Hydroxyphenobarbital [periplasm]. beta-glucuronidase reaction product export P-Hydroxyphenobarbital, periplasmatic, no gene assigned.
- P-Hydroxyphenobarbital [extracellular space] <=> P-Hydroxyphenobarbital [periplasm]. P-Hydroxyphenobarbital diffusion extracellular to periplasm, no gene assigned.
- oxalate(2-) [cytosol] => oxalate(2-) [periplasm]. Oxalate secretion by diffusion, periplasmatic, no gene assigned.
- oxalate(2-) [extracellular space] <=> oxalate(2-) [periplasm]. oxalate(2-) diffusion extracellular to periplasm, no gene assigned.
- phenylacetate [extracellular space] <=> phenylacetate [periplasm]. phenylacetate diffusion extracellular to periplasm, no gene assigned.
- H+ [periplasm] + phenylacetate [periplasm] <=> H+ [cytosol] + phenylacetate [cytosol]. phenylacetate transport in via proton symporter, periplasmatic, no gene assigned.
- Lead [extracellular space] <=> Lead [periplasm]. Lead diffusion extracellular to periplasm, no gene assigned.
- ATP [cytosol] + H2O [cytosol] + Lead [cytosol] => ADP [cytosol] + H+ [cytosol] + Lead [periplasm] + phosphate [cytosol]. Lead (Pb+2) ABC transporter, periplasmatic, no gene assigned.
- p-Cresol [extracellular space] <=> p-Cresol [periplasm]. p-Cresol diffusion extracellular to periplasm, no gene assigned.
- H+ [periplasm] + p-Cresol [periplasm] <=> H+ [cytosol] + p-Cresol [cytosol]. p-cresol transport via proton symport, periplasmatic, no gene assigned.
- Protoheme [extracellular space] <=> Protoheme [periplasm]. Protoheme diffusion extracellular to periplasm, no gene assigned.
- ATP [cytosol] + H2O [cytosol] + Protoheme [periplasm] => ADP [cytosol] + H+ [cytosol] + Protoheme [cytosol] + phosphate [cytosol]. Heme transport via ABC system, periplasmatic, no gene assigned.
- L-phenylalanine [extracellular space] <=> L-phenylalanine [periplasm]. L-phenylalanine diffusion extracellular to periplasm, no gene assigned.
- H+ [periplasm] + L-phenylalanine [periplasm] => H+ [cytosol] + L-phenylalanine [cytosol]. L-phenylalanine transport via proton symport, periplasmatic, no gene assigned.
- L-phenylalanine [periplasm] <=> L-phenylalanine [cytosol]. Transport of L-Phenylalanine  via Diffusion, periplasmatic, no gene assigned.
- 3-(3-Hydroxyphenyl)Propionate Glucuronide [extracellular space] <=> 3-(3-Hydroxyphenyl)Propionate Glucuronide [periplasm]. 3-(3-Hydroxyphenyl)Propionate Glucuronide diffusion extracellular to periplasm, no gene assigned.
- H+ [periplasm] + 3-(3-Hydroxyphenyl)Propionate Glucuronide [periplasm] => H+ [cytosol] + 3-(3-Hydroxyphenyl)Propionate Glucuronide [cytosol]. Glucuronate transport in via proton symport 3-(3-Hydroxyphenyl)Propionate Glucuronide, periplasmatic, no gene assigned.
- p-hydroxyphenylpropionic acid [cytosol] => p-hydroxyphenylpropionic acid [periplasm]. beta-glucuronidase reaction product export 3-(3-hydroxyphenyl)propionate, periplasmatic, no gene assigned.
- p-hydroxyphenylpropionic acid [extracellular space] <=> p-hydroxyphenylpropionic acid [periplasm]. p-hydroxyphenylpropionic acid diffusion extracellular to periplasm, no gene assigned.
- Phenacetin Glucuronide [extracellular space] <=> Phenacetin Glucuronide [periplasm]. Phenacetin Glucuronide diffusion extracellular to periplasm, no gene assigned.
- H+ [periplasm] + Phenacetin Glucuronide [periplasm] => H+ [cytosol] + Phenacetin Glucuronide [cytosol]. Glucuronate transport in via proton symport Phenacetin Glucuronide, periplasmatic, no gene assigned.
- Pimelate [extracellular space] <=> Pimelate [periplasm]. Pimelate diffusion extracellular to periplasm, no gene assigned.
- Pimelate [periplasm] <=> Pimelate [cytosol]. pimelate transport via diffusion, reversible, periplasmatic, no gene assigned.
- ATP [cytosol] + H2O [cytosol] + phosphate [periplasm] => ADP [cytosol] + H+ [cytosol] + 2 phosphate [cytosol]. phosphate transport via ABC system, periplasmatic, no gene assigned.
- H+ [periplasm] + phosphate [periplasm] => H+ [cytosol] + phosphate [cytosol]. PIt6b irreversible, periplasmatic, no gene assigned.
- 3 Sodium [periplasm] + phosphate [periplasm] => 3 Sodium [cytosol] + phosphate [cytosol]. PIt7ir, periplasmatic, no gene assigned.
- phosphate [extracellular space] <=> phosphate [periplasm]. hydrogenphosphate diffusion extracellular to periplasm, no gene assigned.
- (R)-Pantothenate [extracellular space] <=> (R)-Pantothenate [periplasm]. (R)-Pantothenate diffusion extracellular to periplasm, no gene assigned.
- Sodium [periplasm] + (R)-Pantothenate [periplasm] => Sodium [cytosol] + (R)-Pantothenate [cytosol]. Pantothenate sodium symporter, periplasmatic, no gene assigned.
- H+ [cytosol] + Propionate [cytosol] <=> H+ [periplasm] + Propionate [periplasm]. Propionate transport via proton symport reversible, periplasmatic, no gene assigned.
- Propionate [extracellular space] <=> Propionate [periplasm]. propionate diffusion extracellular to periplasm, no gene assigned.
- Diphosphate [cytosol] => Diphosphate [periplasm]. Diphosphate exporter, periplasmatic, no gene assigned.
- Diphosphate [extracellular space] <=> Diphosphate [periplasm]. Diphosphate diffusion extracellular to periplasm, no gene assigned.
- Phenylpropanoate [extracellular space] <=> Phenylpropanoate [periplasm]. Phenylpropanoate diffusion extracellular to periplasm, no gene assigned.
- H+ [periplasm] + Phenylpropanoate [periplasm] <=> H+ [cytosol] + Phenylpropanoate [cytosol]. 3-phenylpropionate transport via proton symport, reversible, periplasmatic, no gene assigned.
- Probenecid Acyl Beta-D-Glucuronide [extracellular space] <=> Probenecid Acyl Beta-D-Glucuronide [periplasm]. Probenecid Acyl Beta-D-Glucuronide diffusion extracellular to periplasm, no gene assigned.
- H+ [periplasm] + Probenecid Acyl Beta-D-Glucuronide [periplasm] => H+ [cytosol] + Probenecid Acyl Beta-D-Glucuronide [cytosol]. Glucuronate transport in via proton symport Probenecid Acyl Beta-D-Glucuronide, periplasmatic, no gene assigned.
- Probenecid [cytosol] => Probenecid [periplasm]. beta-glucuronidase reaction product export Probenecid, periplasmatic, no gene assigned.
- Probenecid [extracellular space] <=> Probenecid [periplasm]. Probenecid diffusion extracellular to periplasm, no gene assigned.
- Prontosil Glucuronide [extracellular space] <=> Prontosil Glucuronide [periplasm]. Prontosil Glucuronide diffusion extracellular to periplasm, no gene assigned.
- H+ [periplasm] + Prontosil Glucuronide [periplasm] => H+ [cytosol] + Prontosil Glucuronide [cytosol]. Glucuronate transport in via proton symport Prontosil Glucuronide, periplasmatic, no gene assigned.
- Prontosil [cytosol] => Prontosil [periplasm]. beta-glucuronidase reaction product export Prontosil, periplasmatic, no gene assigned.
- Prontosil [extracellular space] <=> Prontosil [periplasm]. Prontosil diffusion extracellular to periplasm, no gene assigned.
- Propranolol Glucuronide [extracellular space] <=> Propranolol Glucuronide [periplasm]. Propranolol Glucuronide diffusion extracellular to periplasm, no gene assigned.
- H+ [periplasm] + Propranolol Glucuronide [periplasm] => H+ [cytosol] + Propranolol Glucuronide [cytosol]. Glucuronate transport in via proton symport Propranolol Glucuronide, periplasmatic, no gene assigned.
- Propranolol [cytosol] => Propranolol [periplasm]. beta-glucuronidase reaction product export Propranolol, periplasmatic, no gene assigned.
- Propranolol [extracellular space] <=> Propranolol [periplasm]. Propranolol diffusion extracellular to periplasm, no gene assigned.
- L-proline [extracellular space] <=> L-proline [periplasm]. L-proline diffusion extracellular to periplasm, no gene assigned.
- L-proline [periplasm] <=> L-proline [cytosol]. Transport of Proline via Pat4, periplasmatic, no gene assigned.
- ATP [cytosol] + H2O [cytosol] + L-proline [periplasm] => ADP [cytosol] + H+ [cytosol] + phosphate [cytosol] + L-proline [cytosol]. L-proline transport via ABC system, periplasmatic, no gene assigned.
- H+ [periplasm] + L-proline [periplasm] => H+ [cytosol] + L-proline [cytosol]. L proline transport in via proton symport, periplasmatic, no gene assigned.
- Sodium [periplasm] + L-proline [periplasm] => Sodium [cytosol] + L-proline [cytosol]. Na+/Proline-L Symporter, periplasmatic, no gene assigned.
- Paroxetine Mii Glucuronide [extracellular space] <=> Paroxetine Mii Glucuronide [periplasm]. Paroxetine Mii Glucuronide diffusion extracellular to periplasm, no gene assigned.
- H+ [periplasm] + Paroxetine Mii Glucuronide [periplasm] => H+ [cytosol] + Paroxetine Mii Glucuronide [cytosol]. Glucuronate transport in via proton symport Paroxetine Mii Glucuronide, periplasmatic, no gene assigned.
- Paroxetine Mii [cytosol] => Paroxetine Mii [periplasm]. beta-glucuronidase reaction product export Paroxetine Mii, periplasmatic, no gene assigned.
- Paroxetine Mii [extracellular space] <=> Paroxetine Mii [periplasm]. Paroxetine Mii diffusion extracellular to periplasm, no gene assigned.
- Paroxetine Mi Glucuronide [extracellular space] <=> Paroxetine Mi Glucuronide [periplasm]. Paroxetine Mi Glucuronide diffusion extracellular to periplasm, no gene assigned.
- H+ [periplasm] + Paroxetine Mi Glucuronide [periplasm] => H+ [cytosol] + Paroxetine Mi Glucuronide [cytosol]. Glucuronate transport in via proton symport Paroxetine Mi Glucuronide, periplasmatic, no gene assigned.
- Paroxetine Mi [cytosol] => Paroxetine Mi [periplasm]. beta-glucuronidase reaction product export Paroxetine Mi, periplasmatic, no gene assigned.
- Paroxetine Mi [extracellular space] <=> Paroxetine Mi [periplasm]. Paroxetine Mi diffusion extracellular to periplasm, no gene assigned.
- Putrescine [extracellular space] <=> Putrescine [periplasm]. Putrescine diffusion extracellular to periplasm, no gene assigned.
- ATP [cytosol] + H2O [cytosol] + Putrescine [periplasm] => ADP [cytosol] + H+ [cytosol] + phosphate [cytosol] + Putrescine [cytosol]. Putrescine-ABC transport, periplasmatic (EC 3.6.3.31), no gene assigned.
- Putrescine [cytosol] => Putrescine [periplasm]. putrescine excretion (cytosol to extracellular), periplasmatic, no gene assigned.
- pitavastatin-glucuronide [extracellular space] <=> pitavastatin-glucuronide [periplasm]. pitavastatin-glucuronide diffusion extracellular to periplasm, no gene assigned.
- H+ [periplasm] + pitavastatin-glucuronide [periplasm] => H+ [cytosol] + pitavastatin-glucuronide [cytosol]. Glucuronate transport in via proton symport pitavastatin-glucuronide, periplasmatic, no gene assigned.
- pitavastatin [cytosol] => pitavastatin [periplasm]. beta-glucuronidase reaction product export pitavastatin, periplasmatic, no gene assigned.
- pitavastatin [extracellular space] <=> pitavastatin [periplasm]. pitavastatin diffusion extracellular to periplasm, no gene assigned.
- pravastatin glucuronide [extracellular space] <=> pravastatin glucuronide [periplasm]. pravastatin glucuronide diffusion extracellular to periplasm, no gene assigned.
- H+ [periplasm] + pravastatin glucuronide [periplasm] => H+ [cytosol] + pravastatin glucuronide [cytosol]. Glucuronate transport in via proton symport pravastatin glucuronide, periplasmatic, no gene assigned.
- pravastatin [cytosol] => pravastatin [periplasm]. beta-glucuronidase reaction product export pravastatin, periplasmatic, no gene assigned.
- pravastatin [extracellular space] <=> pravastatin [periplasm]. pravastatin diffusion extracellular to periplasm, no gene assigned.
- Pyridoxamine [extracellular space] <=> Pyridoxamine [periplasm]. Pyridoxamine diffusion extracellular to periplasm, no gene assigned.
- ATP [cytosol] + H2O [cytosol] + Pyridoxamine [periplasm] => ADP [cytosol] + H+ [cytosol] + phosphate [cytosol] + Pyridoxamine [cytosol]. Pyridoxamine transport via ECF transporter, periplasmatic, no gene assigned.
- Pyridoxine [extracellular space] <=> Pyridoxine [periplasm]. Pyridoxine diffusion extracellular to periplasm, no gene assigned.
- ATP [cytosol] + H2O [cytosol] + Pyridoxine [periplasm] => ADP [cytosol] + H+ [cytosol] + phosphate [cytosol] + Pyridoxine [cytosol]. Pyridoxine transport via ECF transporter, periplasmatic, no gene assigned.
- Pyridoxal [extracellular space] <=> Pyridoxal [periplasm]. Pyridoxal diffusion extracellular to periplasm, no gene assigned.
- ATP [cytosol] + H2O [cytosol] + Pyridoxal [periplasm] => ADP [cytosol] + H+ [cytosol] + phosphate [cytosol] + Pyridoxal [cytosol]. Pyridoxal transport via ECF transporter, periplasmatic, no gene assigned.
- Lactam N-Glucuronide Of R406 [extracellular space] <=> Lactam N-Glucuronide Of R406 [periplasm]. Lactam N-Glucuronide Of R406 diffusion extracellular to periplasm, no gene assigned.
- H+ [periplasm] + Lactam N-Glucuronide Of R406 [periplasm] => H+ [cytosol] + Lactam N-Glucuronide Of R406 [cytosol]. Glucuronate transport in via proton symport Lactam N-Glucuronide Of R406, periplasmatic, no gene assigned.
- R406 [cytosol] => R406 [periplasm]. beta-glucuronidase reaction product export R406, periplasmatic, no gene assigned.
- R406 [extracellular space] <=> R406 [periplasm]. R406 diffusion extracellular to periplasm, no gene assigned.
- Glucuronide R529 [extracellular space] <=> Glucuronide R529 [periplasm]. Glucuronide R529 diffusion extracellular to periplasm, no gene assigned.
- H+ [periplasm] + Glucuronide R529 [periplasm] => H+ [cytosol] + Glucuronide R529 [cytosol]. Glucuronate transport in via proton symport Glucuronide R529, periplasmatic, no gene assigned.
- R529 [cytosol] => R529 [periplasm]. beta-glucuronidase reaction product export R529, periplasmatic, no gene assigned.
- R529 [extracellular space] <=> R529 [periplasm]. R529 diffusion extracellular to periplasm, no gene assigned.
- R788 (Fostamatinib) [extracellular space] <=> R788 (Fostamatinib) [periplasm]. R788 (Fostamatinib) diffusion extracellular to periplasm, no gene assigned.
- regorafenib-N-ß-glucuronide [extracellular space] <=> regorafenib-N-ß-glucuronide [periplasm]. regorafenib-N-?î?Ö-glucuronide diffusion extracellular to periplasm, no gene assigned.
- H+ [periplasm] + regorafenib-N-ß-glucuronide [periplasm] => H+ [cytosol] + regorafenib-N-ß-glucuronide [cytosol]. Glucuronate transport in via proton symport regorafenib-glucuronide, periplasmatic, no gene assigned.
- Regorafenib [cytosol] => Regorafenib [periplasm]. beta-glucuronidase reaction product export regorafenib, periplasmatic, no gene assigned.
- Regorafenib [extracellular space] <=> Regorafenib [periplasm]. Regorafenib diffusion extracellular to periplasm, no gene assigned.
- Repaglinide Acyl-Beta-D-Glucuronide [extracellular space] <=> Repaglinide Acyl-Beta-D-Glucuronide [periplasm]. Repaglinide Acyl-Beta-D-Glucuronide diffusion extracellular to periplasm, no gene assigned.
- H+ [periplasm] + Repaglinide Acyl-Beta-D-Glucuronide [periplasm] => H+ [cytosol] + Repaglinide Acyl-Beta-D-Glucuronide [cytosol]. Glucuronate transport in via proton symport Repaglinide Acyl-Beta-D-Glucuronide, periplasmatic, no gene assigned.
- Repaglinide [cytosol] => Repaglinide [periplasm]. beta-glucuronidase reaction product export Repaglinide, periplasmatic, no gene assigned.
- Repaglinide [extracellular space] <=> Repaglinide [periplasm]. Repaglinide diffusion extracellular to periplasm, no gene assigned.
- Riboflavin [extracellular space] <=> Riboflavin [periplasm]. Riboflavin diffusion extracellular to periplasm, no gene assigned.
- H+ [periplasm] + Riboflavin [periplasm] <=> H+ [cytosol] + Riboflavin [cytosol]. riboflavin transport in via proton symport reversible, periplasmatic, no gene assigned.
- D-ribose [extracellular space] <=> D-ribose [periplasm]. D-ribose diffusion extracellular to periplasm, no gene assigned.
- ATP [cytosol] + H2O [cytosol] + D-ribose [periplasm] => ADP [cytosol] + H+ [cytosol] + phosphate [cytosol] + D-ribose [cytosol]. D-ribose transport via ABC system, periplasmatic (EC 3.6.3.17), no gene assigned.
- ATP [cytosol] + H2O [cytosol] + D-ribose [cytosol] => ADP [cytosol] + H+ [cytosol] + phosphate [cytosol] + D-ribose [periplasm]. D-ribose transport out via ABC system, periplasmatic, no gene assigned.
- L-Rhamnose [extracellular space] <=> L-Rhamnose [periplasm]. L-Rhamnose diffusion extracellular to periplasm, no gene assigned.
- H+ [periplasm] + L-Rhamnose [periplasm] <=> H+ [cytosol] + L-Rhamnose [cytosol]. L-rhamnose transport via proton symport, periplasmatic, no gene assigned.
- SKF 104557 Carbamyl Glucuronide [extracellular space] <=> SKF 104557 Carbamyl Glucuronide [periplasm]. SKF 104557 Carbamyl Glucuronide diffusion extracellular to periplasm, no gene assigned.
- H+ [periplasm] + SKF 104557 Carbamyl Glucuronide [periplasm] => H+ [cytosol] + SKF 104557 Carbamyl Glucuronide [cytosol]. Glucuronate transport in via proton symport SKF 104557 Carbamyl Glucuronide, periplasmatic, no gene assigned.
- SKF 104557 (N-Despropyl Ropinirole) [cytosol] => SKF 104557 (N-Despropyl Ropinirole) [periplasm]. beta-glucuronidase reaction product export SKF 104557  (N-Despropyl Ropinirole), periplasmatic, no gene assigned.
- SKF 104557 (N-Despropyl Ropinirole) [extracellular space] <=> SKF 104557 (N-Despropyl Ropinirole) [periplasm]. SKF 104557  (N-Despropyl Ropinirole) diffusion extracellular to periplasm, no gene assigned.
- SKF 96990 Glucuronide [extracellular space] <=> SKF 96990 Glucuronide [periplasm]. SKF 96990 Glucuronide diffusion extracellular to periplasm, no gene assigned.
- H+ [periplasm] + SKF 96990 Glucuronide [periplasm] => H+ [cytosol] + SKF 96990 Glucuronide [cytosol]. Glucuronate transport in via proton symport SKF 96990 Glucuronide, periplasmatic, no gene assigned.
- SKF 96990 [cytosol] => SKF 96990 [periplasm]. beta-glucuronidase reaction product export SKF 96990, periplasmatic, no gene assigned.
- SKF 96990 [extracellular space] <=> SKF 96990 [periplasm]. SKF 96990 diffusion extracellular to periplasm, no gene assigned.
- SKF 89124 Glucuronide [extracellular space] <=> SKF 89124 Glucuronide [periplasm]. SKF 89124 Glucuronide diffusion extracellular to periplasm, no gene assigned.
- H+ [periplasm] + SKF 89124 Glucuronide [periplasm] => H+ [cytosol] + SKF 89124 Glucuronide [cytosol]. Glucuronate transport in via proton symport SKF 89124 Glucuronide, periplasmatic, no gene assigned.
- Hydroxy Ropinirole [cytosol] => Hydroxy Ropinirole [periplasm]. beta-glucuronidase reaction product export Hydroxy Ropinirole, periplasmatic, no gene assigned.
- Hydroxy Ropinirole [extracellular space] <=> Hydroxy Ropinirole [periplasm]. Hydroxy Ropinirole diffusion extracellular to periplasm, no gene assigned.
- rosuvastatin-glucuronide [extracellular space] <=> rosuvastatin-glucuronide [periplasm]. rosuvastatin-glucuronide diffusion extracellular to periplasm, no gene assigned.
- H+ [periplasm] + rosuvastatin-glucuronide [periplasm] => H+ [cytosol] + rosuvastatin-glucuronide [cytosol]. Glucuronate transport in via proton symport rosuvastatin-glucuronide, periplasmatic, no gene assigned.
- rosuvastatin [cytosol] => rosuvastatin [periplasm]. beta-glucuronidase reaction product export rosuvastatin, periplasmatic, no gene assigned.
- rosuvastatin [extracellular space] <=> rosuvastatin [periplasm]. rosuvastatin diffusion extracellular to periplasm, no gene assigned.
- R-6-Hydroxywarfarin Glucuronate [extracellular space] <=> R-6-Hydroxywarfarin Glucuronate [periplasm]. R-6-Hydroxywarfarin Glucuronate diffusion extracellular to periplasm, no gene assigned.
- R-6-Hydroxywarfarin Glucuronate [periplasm] + H+ [periplasm] => R-6-Hydroxywarfarin Glucuronate [cytosol] + H+ [cytosol]. Glucuronate transport in via proton symport R-6-Hydroxywarfarin Glucuronate, periplasmatic, no gene assigned.
- R-6-Hydroxywarfarin [cytosol] => R-6-Hydroxywarfarin [periplasm]. beta-glucuronidase reaction product export R-6-Hydroxywarfarin, periplasmatic, no gene assigned.
- R-6-Hydroxywarfarin [extracellular space] <=> R-6-Hydroxywarfarin [periplasm]. R-6-Hydroxywarfarin diffusion extracellular to periplasm, no gene assigned.
- R-7-Hydroxy Warfarin Glucuronate [extracellular space] <=> R-7-Hydroxy Warfarin Glucuronate [periplasm]. R-7-Hydroxy Warfarin Glucuronate diffusion extracellular to periplasm, no gene assigned.
- R-7-Hydroxy Warfarin Glucuronate [periplasm] + H+ [periplasm] => R-7-Hydroxy Warfarin Glucuronate [cytosol] + H+ [cytosol]. Glucuronate transport in via proton symport R-7-Hydroxy Warfarin Glucuronate, periplasmatic, no gene assigned.
- R-7-Hydroxywarfarin [cytosol] => R-7-Hydroxywarfarin [periplasm]. beta-glucuronidase reaction product export R-7-Hydroxywarfarin, periplasmatic, no gene assigned.
- R-7-Hydroxywarfarin [extracellular space] <=> R-7-Hydroxywarfarin [periplasm]. R-7-Hydroxywarfarin diffusion extracellular to periplasm, no gene assigned.
- R-8-Hydroxywarfarin Glucuronate [extracellular space] <=> R-8-Hydroxywarfarin Glucuronate [periplasm]. R-8-Hydroxywarfarin Glucuronate diffusion extracellular to periplasm, no gene assigned.
- R-8-Hydroxywarfarin Glucuronate [periplasm] + H+ [periplasm] => R-8-Hydroxywarfarin Glucuronate [cytosol] + H+ [cytosol]. Glucuronate transport in via proton symport R-8-Hydroxywarfarin Glucuronate, periplasmatic, no gene assigned.
- R-8-Hydroxywarfarin [cytosol] => R-8-Hydroxywarfarin [periplasm]. beta-glucuronidase reaction product export R-8-Hydroxywarfarin, periplasmatic, no gene assigned.
- R-8-Hydroxywarfarin [extracellular space] <=> R-8-Hydroxywarfarin [periplasm]. R-8-Hydroxywarfarin diffusion extracellular to periplasm, no gene assigned.
- Salicin [extracellular space] <=> Salicin [periplasm]. Salicin diffusion extracellular to periplasm, no gene assigned.
- Phosphoenolpyruvate [cytosol] + Salicin [periplasm] => Pyruvate [cytosol] + Salicin 6-phosphate [cytosol]. salicin transport via PEP:Pyr PTS, periplasmatic, no gene assigned.
- D-glucitol [extracellular space] <=> D-glucitol [periplasm]. D-glucitol diffusion extracellular to periplasm, no gene assigned.
- Phosphoenolpyruvate [cytosol] + D-glucitol [periplasm] => Pyruvate [cytosol] + D-Sorbitol 6-phosphate [cytosol]. D sorbitol transport via PEPPyr PTS, periplasmatic, no gene assigned.
- Sb-611855 (Intermediate Of M3) [cytosol] => Sb-611855 (Intermediate Of M3) [periplasm]. beta-glucuronidase reaction product export Sb-611855 (Intermediate Of M3), periplasmatic, no gene assigned.
- Sb-611855 (Intermediate Of M3) [extracellular space] <=> Sb-611855 (Intermediate Of M3) [periplasm]. Sb-611855 (Intermediate Of M3) diffusion extracellular to periplasm, no gene assigned.
- Sb_Y (Intermediate Of M4) [cytosol] => Sb_Y (Intermediate Of M4) [periplasm]. beta-glucuronidase reaction product export Sb_Y (Intermediate Of M4), periplasmatic, no gene assigned.
- Sb_Y (Intermediate Of M4) [extracellular space] <=> Sb_Y (Intermediate Of M4) [periplasm]. Sb_Y (Intermediate Of M4) diffusion extracellular to periplasm, no gene assigned.
- SCH 488128 [extracellular space] <=> SCH 488128 [periplasm]. SCH 488128 diffusion extracellular to periplasm, no gene assigned.
- H+ [periplasm] + SCH 488128 [periplasm] => H+ [cytosol] + SCH 488128 [cytosol]. Glucuronate transport in via proton symport SCH 488128, periplasmatic, no gene assigned.

Subsystem: Transport, periplasmatic